One subsystem of AGORA 1.03 Arcanobacterium haemolyticum DSM 20595, a genome-scale metabolic model of Arcanobacterium haemolyticum DSM 20595: 8 reactions and 6 genes.

1. choline dehydrogenase, EC 1.1.1, 1.1.1.1
   Choline + Nicotinamide adenine dinucleotide => betaine aldehyde + proton + Nicotinamide adenine dinucleotide - reduced  (cytosol)
   Genes: g.2746.peg.1576

2. Glycine Hydroxymethyltransferase, Reversible, EC 2.1.2.1
   L-serine + 5,6,7,8-Tetrahydrofolate <=> Glycine + Water + 5,10-Methylenetetrahydrofolate  (cytosol)
   Genes: 644284.3.peg.1247

3. glycine C-acetyltransferase, EC 2.3.1.29, 2.3.1.37
   Acetyl-CoA + Glycine <=> L-2-amino-3-oxobutanoic acid + Coenzyme A  (cytosol)
   Genes: 644284.3.peg.1591

4. L-2-amino-3-oxobutanoate decarboxylation (spontaneous), EC 1.1.1.381
   L-2-amino-3-oxobutanoic acid + proton => ammonioacetone + carbon dioxide  (cytosol)
   Genes: unknown gene

5. homoserine kinase, EC 2.7.1.39
   ATP + L-homoserine => ADP + proton + O-phosphonato-L-homoserine(2-)  (cytosol)
   Genes: 644284.3.peg.346

6. 3-Phospho-D-glycerateNAD+ 2-oxidoreductase
   3-Phospho-D-glycerate + Nicotinamide adenine dinucleotide <=> 3-phosphonatooxypyruvate(3-) + proton + Nicotinamide adenine dinucleotide - reduced  (cytosol)
   Genes: 644284.3.peg.630

7. L-threonine dehydrogenase, EC 1.1.1.103
   Nicotinamide adenine dinucleotide + L-threonine => L-2-amino-3-oxobutanoic acid + proton + Nicotinamide adenine dinucleotide - reduced  (cytosol)
   Genes: 644284.3.peg.1592

8. L-Threonine Deaminase, EC 4.3.1.19
   L-threonine => 2-Oxobutanoate + Ammonium  (cytosol)

Genes: g.2746.peg.1576, 644284.3.peg.1247, 644284.3.peg.1591, 644284.3.peg.346, 644284.3.peg.630, 644284.3.peg.1592

Subsystem: Glycine, serine, alanine, and threonine metabolism